AGORA2 Staphylococcus aureus subsp aureus VRS3a: Drug metabolism
Organism: Staphylococcus aureus subsp aureus VRS3a
4 reactions and 3 genes.

1. 5-aminosalicylic acid acetylation
   5-Aminosalicylic Acid (Mesalamine) [extracellular space] + Acetyl-CoA [cytosol] -> N-Acetyl-5-Aminosalicylic Acid [extracellular space] + CoA [cytosol]
   Genes: 1116216.3.2480_49.peg

2. Glycerone Phosphate Phosphohydrolase (Fostamatinib)
   O2 [extracellular space] + R788 (Fostamatinib) [extracellular space] -> CO2 [extracellular space] + H+ [cytosol] + phosphate [cytosol] + R406 [extracellular space]
   Genes: 1116216.3.2408.peg

3. Cytidine Deaminase (Gemcitabine)
   Gemcitabine + H2O + H+ -> 2,2-Difluorodeoxyuridine + Ammonium  (cytosol)
   Genes: 1116216.3.1405.peg

4. 5-aminosalicylic acid acetylation
   Acetyl-CoA [cytosol] + Isoniazid [extracellular space] <-> N-Acetylisoniazid [extracellular space] + CoA [cytosol]
   Genes: 1116216.3.2480_49.peg